Porphyrin and chlorophyll metabolism in Mycobacterium bovis (strain BCG / Pasteur 1173P2)
Subsystem of Path2Models BMID000000140720, a genome-scale metabolic model of Mycobacterium bovis (strain BCG / Pasteur 1173P2). It holds 54 reactions and 56 genes.
The model assigns no subsystems; reactions are grouped by the KEGG pathway of their KEGG reaction, so a group may be only a fragment of its pathway. Arrows are two-way because the pipeline did not curate directions.

- H2O + heme b + Farnesyl diphosphate <=> diphosphate(3-) + ferroheme o in the intracellular. protoheme IX farnesyltransferase (EC 2.5.1.-), encoded by BCG_1512 or MetaCyc_GJW7_1537_MONOMER.
- ferroheme o <=> heme a in the intracellular. R07412, encoded by BCG_1517c.
- ATP + L-glutamate + tRNA(Glu) <=> diphosphate(3-) + AMP + L-glutamyl-tRNA(Glu) in the intracellular. L-glutamate:tRNA(Glu) ligase (AMP-forming) (EC 6.1.1.17, 6.1.1.24), encoded by BCG_3013c or MetaCyc_GJW7_3055_MONOMER.
- H(+) + NADPH + L-glutamyl-tRNA(Glu) <=> (S)-4-amino-5-oxopentanoic acid zwitterion + NADP(+) + tRNA(Glu) in the intracellular. L-glutamate-semialdehyde: NADP+ oxidoreductase(L-glutamyl-tRNA(Glu)-forming) (EC 1.2.1.70), encoded by BCG_0552 or MetaCyc_GJW7_558_MONOMER.
- 5-aminolevulinate <=> (S)-4-amino-5-oxopentanoic acid zwitterion in the intracellular. (S)-4-Amino-5-oxopentanoate 4,5-aminomutase (EC 5.4.3.8), encoded by BCG_0567 or MetaCyc_GJW7_573_MONOMER.
- H(+) + cobalt-precorrin-6A + NADPH <=> NADP(+) + cobalt-dihydro-precorrin 6 in the intracellular. R05812 (EC 1.3.1.54), encoded by BCG_2089c.
- H(+) + H(+) + precorrin-6A + NADPH <=> NADP(+) + precorrin-6B in the intracellular. precorrin-6Y:NADP+ oxidoreductase (EC 1.3.1.54), encoded by BCG_2089c.
- H2O + NADP(+) + 131-hydroxy-magnesium-protoporphyrin IX 13-monomethyl ester <=> H(+) + dioxygen + NADPH + magnesium-protoporphyrin IX 13-monomethyl ester in the intracellular. magnesium-protoporphyrin-IX 13-monomethyl ester,NADPH:oxygen oxidoreductase (hydroxylating) (EC 1.14.13.81), no gene assigned.
- S-adenosyl-L-homocysteine + magnesium-protoporphyrin IX 13-monomethyl ester <=> S-adenosyl-L-methionine + Mg-protoporphyrin in the intracellular. S-adenosyl-L-methionine:magnesium-protoporphyrin-IX O-methyltransferase (EC 2.1.1.11), no gene assigned.
- 2 CO(2) + 2 5'-deoxyadenosine + protoporphyrinogen(2-) + 2 L-methionine zwitterion <=> 2 S-adenosyl-L-methionine + coproporphyrinogen III(4-) in the intracellular. coproporphyrinogen-III:S-adenosyl-L-methionine oxidoreductase(decarboxylating) (EC 1.3.99.22), encoded by BCG_2402c or MetaCyc_GJW7_2433_MONOMER.
- H(+) + 2 S-adenosyl-L-homocysteine + dihydrosirohydrochlorin <=> 2 S-adenosyl-L-methionine + uroporphyrinogen III(8-) in the intracellular. S-adenosyl-L-methionine:uroporphyrin-III C-methyltransferase (EC 2.1.1.107), encoded by BCG_0554 or BCG_2867c.
- H(+) + S-adenosyl-L-homocysteine + cobalt-factor III <=> S-adenosyl-L-methionine + cobalt-sirohydrochlorin in the intracellular. S-adenosyl-L-methionine:cobalt-factor-II C20-methyltransferase (EC 2.1.1.151), encoded by BCG_2085.
- S-adenosyl-L-homocysteine + cobalt-precorrin 4 <=> S-adenosyl-L-methionine + cobalt-precorrin 3 in the intracellular. R05809 (EC 2.1.1.131), encoded by BCG_2085.
- H(+) + S-adenosyl-L-homocysteine + cobalt-precorrin 5 <=> S-adenosyl-L-methionine + cobalt-precorrin 4 in the intracellular. cobalt-precorrin-4 methyltransferase (EC 2.1.1.133), encoded by BCG_2090c.
- H(+) + precorrin-3A(7-) + S-adenosyl-L-homocysteine <=> S-adenosyl-L-methionine + dihydrosirohydrochlorin in the intracellular. S-adenosyl-L-methionine:precorrin-4 C20-methyltransferase (EC 2.1.1.130), encoded by BCG_2085.
- 2 H(+) + precorrin-4(8-) + S-adenosyl-L-homocysteine <=> precorrin-3B(7-) + S-adenosyl-L-methionine in the intracellular. S-adenosyl-L-methionine:precorrin-3B C17-methyltransferase (EC 2.1.1.131), encoded by BCG_2085.
- H(+) + precorrin-5(8-) + S-adenosyl-L-homocysteine <=> precorrin-4(8-) + S-adenosyl-L-methionine in the intracellular. S-adenosyl-L-methionine:precorrin-4 C11 methyltransferase (EC 2.1.1.133), encoded by BCG_2090c or MetaCyc_GJW7_2116_MONOMER.
- 2 H(+) + CO(2) + precorrin-8X(7-) + 2 S-adenosyl-L-homocysteine <=> 2 S-adenosyl-L-methionine + precorrin-6B in the intracellular. S-Adenosyl-L-methionine:1-precorrin-6Y C5,15-methyltransferase (C-12-decarboxylating) (EC 2.1.1.132), encoded by BCG_2091c or BCG_2092c or MetaCyc_GJW7_2117_MONOMER or MetaCyc_GJW7_2118_MONOMER.
- H(+) + NADH(2-) + precorrin-3A(7-) + dioxygen <=> precorrin-3B(7-) + H2O + NAD(+) in the intracellular. precorrin-3A,NADH:oxygen oxidoreductase (20-hydroxylating) (EC 1.14.13.83), encoded by BCG_2083.
- H(+) + NADH(2-) + sirohydrochlorin <=> NAD(+) + dihydrosirohydrochlorin in the intracellular. S-Adenosyl-L-methionine:uroporphyrin-III C-methyltransferase (EC 1.3.1.76, 2.1.1.107), encoded by BCG_2867c.
- 4 H(+) + uroporphyrinogen III(8-) <=> 4 CO(2) + coproporphyrinogen III(4-) in the intracellular. Uroporphyrinogen-III carboxy-lyase (EC 4.1.1.37), encoded by BCG_2691c or MetaCyc_GJW7_2731_MONOMER.
- 4 H(+) + uroporphyrinogen I <=> 4 CO(2) + coproporphyrinogen I in the intracellular. Uroporphyrinogen I carboxy-lyase (EC 4.1.1.37), encoded by BCG_2691c or MetaCyc_GJW7_2731_MONOMER.
- 2 H(+) + dioxygen + coproporphyrinogen III(4-) <=> 2 CO(2) + 2 H2O + protoporphyrinogen(2-) in the intracellular. Coproporphyrinogen:oxygen oxidoreductase(decarboxylating) (EC 1.3.3.3), encoded by BCG_2402c or MetaCyc_GJW7_2433_MONOMER.
- 3 hydrogen peroxide + Protoporphyrin <=> protoporphyrinogen(2-) + 3 dioxygen in the intracellular. protoporphyrinogen-IX:oxygen oxidoreductase (EC 1.3.3.4), encoded by BCG_2690c or MetaCyc_GJW7_2730_MONOMER.
- 2 H2O + NADP(+) + 131-oxo-magnesium-protoporphyrin IX 13-monomethyl ester <=> H(+) + dioxygen + NADPH + 131-hydroxy-magnesium-protoporphyrin IX 13-monomethyl ester in the intracellular. magnesium-protoporphyrin-IX 13-monomethyl ester,NADPH:oxygen oxidoreductase (hydroxylating) (EC 1.14.13.81), no gene assigned.
- 2 H2O + NADP(+) + divinyl protochlorophyllide a <=> H(+) + dioxygen + NADPH + 131-oxo-magnesium-protoporphyrin IX 13-monomethyl ester in the intracellular. magnesium-protoporphyrin-IX 13-monomethyl ester,NADPH:oxygen oxidoreductase (hydroxylating) (EC 1.14.13.81), no gene assigned.
- Protoporphyrin + 3 Menaquinol <=> protoporphyrinogen(2-) + 3 Menaquinone in the intracellular. protoporphyrinogen IX:menaquinone oxidoreductase (EC 1.3.5.3), encoded by BCG_2690c.
- H2O + uroporphyrinogen III(8-) <=> preuroporphyrinogen(8-) in the intracellular. Hydroxymethylbilane hydro-lyase(cyclizing) (EC 4.2.1.75), encoded by BCG_0298c or BCG_0554.
- H2O + 4 porphobilinogen(1-) <=> 4 NH4(+) + preuroporphyrinogen(8-) in the intracellular. porphobilinogen:(4-[2-carboxyethyl]-3-[carboxymethyl]pyrrol-2-yl)methyltransferase (hydrolysing) (EC 2.5.1.61, 4.2.1.24, 4.3.1.8), encoded by BCG_0553.
- H2O + ATP + Mg(2+) + Protoporphyrin <=> 3 H(+) + ADP + phosphate + Mg-protoporphyrin in the intracellular. Magnesium-protoporphyrin IX chelatase (EC 6.6.1.1), encoded by BCG_1012 or BCG_2870c or MetaCyc_GJW7_1028_MONOMER or MetaCyc_GJW7_2910_MONOMER.
- H(+) + NADPH + monovinyl protochlorophyllide a <=> NADP(+) + chlorophyllide a in the intracellular. Chlorophyllide-a:NADP+ 7,8-oxidoreductase (EC 1.3.1.33), encoded by MetaCyc_GJW7_348_MONOMER.
- reduced ferredoxin + 2 ATP + chlorophyllide a <=> oxidized ferredoxin + 2 ADP + 2 phosphate + monovinyl protochlorophyllide a in the intracellular. ATP-dependent ferredoxin:protochlorophyllide-a 7,8-oxidoreductase (EC 1.3.7.7), no gene assigned.
- H(+) + NADPH + divinyl protochlorophyllide a <=> NADP(+) + monovinyl protochlorophyllide a in the intracellular. chlorophyllide-a:NADP+ oxidoreductase (EC 1.3.1.33, 1.3.1.75), no gene assigned.
- H(+) + GTP + adenosylcobinamide phosphate(1-) <=> diphosphate(3-) + adenosylcobinamide-GDP in the intracellular. R05222 (EC 2.7.7.62), encoded by BCG_0292c or MetaCyc_GJW7_296_MONOMER.
- H(+) + GMP(3-) + adenosylcobalamin <=> adenosylcobinamide-GDP + alpha-ribazole in the intracellular. R05223 (EC 2.7.8.26), encoded by BCG_2224 or MetaCyc_GJW7_2251_MONOMER.
- alpha-ribazole + phosphate <=> alpha-ribazole 5'-phosphate(2-) + H2O in the intracellular. R04594 (EC 3.1.3.73), no gene assigned.
- H(+) + alpha-ribazole 5'-phosphate(2-) + nicotinate <=> 5,6-dimethylbenzimidazole + nicotinate beta-D-ribonucleotide in the intracellular. Nicotinate-nucleotide:dimethylbenzimidazole phospho-D-ribosyltransferase (EC 2.4.2.21), encoded by BCG_2223 or MetaCyc_GJW7_2250_MONOMER.
- 2 H(+) + heme b <=> Fe(2+) + Protoporphyrin in the intracellular. protoheme ferro-lyase (protoporphyrin-forming) (EC 4.99.1.1), encoded by BCG_1547 or MetaCyc_GJW7_1572_MONOMER.
- H(+) + 2 H(+) + siroheme <=> Fe(2+) + sirohydrochlorin in the intracellular. S-Adenosyl-L-methionine:uroporphyrin-III C-methyltransferase (EC 4.99.1.4), encoded by BCG_2867c.
- H(+) + 2 H2O + porphobilinogen(1-) <=> 2 5-aminolevulinate in the intracellular. 5-aminolevulinate hydro-lyase (adding 5-aminolevulinate and cyclizing; porphobilinogen-forming) (EC 4.2.1.24), encoded by BCG_0555 or MetaCyc_GJW7_561_MONOMER.
- H(+) + precorrin-8X(7-) <=> hydrogenobyrinate in the intracellular. Precorrin 8X 11,12-methylmutase (EC 5.4.1.2), encoded by BCG_2084 or MetaCyc_GJW7_2110_MONOMER.
- 2 H2O + 2 ATP + 2 L-glutamine zwitterion + hydrogenobyrinate <=> 2 H(+) + 2 ADP + 2 L-glutamate + 2 phosphate + hydrogenobyrinate a,c-diamide in the intracellular. R05224 (EC 6.3.5.9), encoded by BCG_2868c or MetaCyc_GJW7_2908_MONOMER.
- 2 H(+) + 2 ADP + 2 L-glutamate + 2 phosphate + cob(II)yrinic acid a,c diamide(4-) <=> cob(II)yrinate(6-) + 2 H2O + 2 ATP + 2 L-glutamine zwitterion in the intracellular. cobyrinate:L-glutamine amido-ligase (ADP-forming) (EC 6.3.5.11), encoded by BCG_2868c.
- cob(II)yrinate(6-) <=> cobalt-precorrin-8X in the intracellular. R05814 (EC 5.4.1.2), encoded by BCG_2084.
- 4 H(+) + 4 ADP + adenosylcobyrate + 4 L-glutamate + 4 phosphate <=> adenosylcob(III)yrinate a,c-diamide + 4 H2O + 4 ATP + 4 L-glutamine zwitterion in the intracellular. R05225 (EC 6.3.5.10), encoded by BCG_0293c or MetaCyc_GJW7_297_MONOMER or MetaCyc_GJW7_3819_MONOMER.
- H(+) + ATP + Cob(I)yrinate a,c diamide <=> adenosylcob(III)yrinate a,c-diamide + triphosphate(4-) in the intracellular. ATP:cob(I)yrinic acid-a,c-diamide Cobeta-adenosyltransferase (EC 2.5.1.17), encoded by BCG_2869c.
- H(+) + cob(I)inamide + ATP <=> triphosphate(4-) + adenosylcobinamide in the intracellular. ATP:cobinamide Cobeta-adenosyltransferase (EC 2.5.1.17), encoded by BCG_2869c or MetaCyc_GJW7_2909_MONOMER.
- H(+) + ADP + adenosylcobinamide phosphate(1-) <=> ATP + adenosylcobinamide in the intracellular. R05221 (EC 2.7.1.156), encoded by BCG_0292c.
- H(+) + GTP + adenosylcobinamide <=> H(+) + GDP(2-) + adenosylcobinamide phosphate(1-) in the intracellular. R06558 (EC 2.7.1.156), encoded by BCG_0292c.
- H(+) + ADP + adenosylcobinamide phosphate(1-) + phosphate <=> (R)-1-ammoniopropan-2-yl phosphate(1-) + ATP + adenosylcobyrate in the intracellular. adenosylcobyric acid:(R)-1-aminopropan-2-yl phosphate ligase (EC 6.3.1.10), encoded by BCG_2253c or MetaCyc_GJW7_2281_MONOMER.
- H(+) + adenosylcobinamide + ADP + phosphate <=> (2R)-2-hydroxypropylammonium + ATP + adenosylcobyrate in the intracellular. adenosylcobyric acid:(R)-1-aminopropan-2-ol ligase (ADP-forming) (EC 6.3.1.10), encoded by BCG_2253c.
- H2O + adenosylcobinamide <=> (2R)-2-hydroxypropylammonium + adenosylcobyrate in the intracellular. adenosylcobinamide amidohydrolase (EC 3.5.1.90), encoded by BCG_2253c.
- H(+) + ATP + cob(I)alamin <=> triphosphate(4-) + adenosylcobalamin in the intracellular. ATP:cob(I)alamin Co-beta-adenosyltransferase (EC 2.5.1.17), encoded by MetaCyc_GJW7_2909_MONOMER.
- H2O + ATP + Co(2+) + hydrogenobyrinate a,c-diamide <=> 3 H(+) + ADP + phosphate + cob(II)yrinic acid a,c diamide(4-) in the intracellular. hydrogenobyrinic-acid-a,c-diamide:cobalt cobalt-ligase (ADP-forming) (EC 6.6.1.2), encoded by BCG_2081c or MetaCyc_GJW7_2107_MONOMER.